The Consensus Genome-Scale Metabolic Model of Yeast (hongzhonglu/digital_cell_course): Pyruvate metabolism
Organism: Saccharomyces cerevisiae S288C
12 reactions and 15 genes.

- acetate + ATP + CoA => acetyl-CoA + AMP + diphosphate in the cytoplasm. acetyl-CoA synthetase (EC 6.2.1.1), encoded by ACS1 [YAL054C] or ACS2 [YLR153C]. PMID 8910545. KEGG R00235; MetaNetX MNXR95413.
- acetyl-CoA + glyoxylate + H2O => (S)-malate + CoA + H+ in the cytoplasm. malate synthase (EC 2.3.3.9), encoded by DAL7 [YIR031C] or MLS1 [YNL117W]. KEGG R00472; MetaNetX MNXR101347.
- acetate + ATP + CoA => acetyl-CoA + AMP + diphosphate in the nucleus. acetyl-CoA synthetase nuclear (EC 6.2.1.1), encoded by ACS2 [YLR153C]. PMID 16857587. KEGG R00235; MetaNetX MNXR95413.
- 2-oxoglutarate + acetyl-CoA + H2O => CoA + H+ + homocitrate in the nucleus. homocitrate synthase (EC 2.3.3.14), encoded by LYS21 [YDL131W] or LYS20 [YDL182W]. KEGG R00271; MetaNetX MNXR141692. MetaNetX ID curated (PR #220)
- acetaldehyde + H2O + NADP(+) => acetate + 2 H+ + NADPH in the mitochondrion. aldehyde dehydrogenase (acetylaldehyde, NADP) (EC 1.2.1.5), encoded by ALD5 [YER073W] or ALD4 [YOR374W]. PMID 15256563. KEGG R00711; MetaNetX MNXR95750.
- (S)-malate + NAD => CO2 + NADH + pyruvate in the mitochondrion. malic enzyme (NAD) (EC 1.1.1.38), encoded by MAE1 [YKL029C]. PMID 9603875, 15491864, 22851014. KEGG R00214; MetaNetX MNXR101446.
- pyruvate + 2-hydroxyglutarate => (R)-lactate + 2-oxoglutarate in the mitochondrion. (R)-2-hydroxyglutarate:pyruvate oxidoreductase (EC 1.1.99.40), encoded by DLD2 [YDL178W] or DLD3 [YEL071W]. Rhea 51608; KEGG R11593; MetaNetX MNXR169718.
- 2-oxoglutarate + acetyl-CoA + H2O => CoA + H+ + homocitrate in the mitochondrion. homocitrate synthase (EC 2.3.3.14), encoded by LYS21 [YDL131W] or LYS20 [YDL182W]. KEGG R00271; MetaNetX MNXR141692. MetaNetX ID curated (PR #220)
- (S)-malate + NADP(+) => CO2 + NADPH + pyruvate in the mitochondrion. malic enzyme (NADP) (EC 1.1.1.38), encoded by MAE1 [YKL029C]. PMID 9603875, 15491864, 22851014. KEGG R00214; MetaNetX MNXR101446.
- ATP + bicarbonate + pyruvate => ADP + H+ + oxaloacetate + phosphate in the cytoplasm. pyruvate carboxylase (EC 6.4.1.1), encoded by PYC2 [YBR218C] or PYC1 [YGL062W]. KEGG R00344; MetaNetX MNXR102391.
- (R)-S-lactoylglutathione + H2O => (R)-lactate + glutathione + H+ in the cytoplasm. hydroxyacylglutathione hydrolase (EC 3.1.2.6), encoded by GLO2 [YDR272W]. KEGG R01736; MetaNetX MNXR100353.
- glutathione + methylglyoxal => (R)-S-lactoylglutathione in the cytoplasm. lactoylglutathione lyase (EC 4.4.1.5), encoded by GLO1 [YML004C]. KEGG R02530; MetaNetX MNXR100355.

Genes: ACS1, ACS2, ALD5, ALD4, LYS21, LYS20, GLO2, GLO1, DAL7, MLS1, MAE1, PYC2, PYC1, DLD2, DLD3